Folate biosynthesis in an organism or community that the file does not name
Subsystem of bin93.mdl (vicru93/Community-scale-metabolic-modelling-in-AD), a genome-scale metabolic model of an organism or community that the file does not name. It holds 12 reactions and 14 genes.
The model file names no subsystems; reactions are grouped by the subsystem or pathway that their identifiers have in BiGG, VMH, KEGG or MetaCyc, so a group may be only a fragment of its pathway.

1. chorismate:L-glutamine aminotransferase, EC 2.6.1.85
   L-Glutamine + Chorismate <-> L-Glutamate + ADC  (cytosol)
   Genes: bin93.fa_assembly.RAST.CDS.1909

2. 7,8-dihydropteroate:L-glutamate ligase (ADP-forming), EC 6.3.2.17, 6.3.2.12
   ATP + L-Glutamate + Dihydropteroate -> ADP + Phosphate + H+ + Dihydrofolate  (cytosol)
   Genes: bin93.fa_assembly.RAST.CDS.310

3. Tetrahydrofolate:L-glutamate gamma-ligase (ADP-forming), EC 6.3.2.17
   ATP + L-Glutamate + Tetrahydrofolate -> ADP + Phosphate + H+ + THF-L-glutamate  (cytosol)
   Genes: bin93.fa_assembly.RAST.CDS.310

4. GTP 8,9-hydrolase, EC 3.5.4.16
   H2O + GTP -> Formamidopyrimidine nucleoside triphosphate  (cytosol)
   Genes: bin93.fa_assembly.RAST.CDS.896

5. formamidopyrimidine nucleoside triphosphate amidohydrolase, EC 3.5.4.16
   H2O + Formamidopyrimidine nucleoside triphosphate <-> Formate + H+ + 2,5-Diaminopyrimidine nucleoside triphosphate  (cytosol)
   Genes: bin93.fa_assembly.RAST.CDS.896

6. 2,5-Diaminopyrimidine nucleoside triphosphate mutase, EC 3.5.4.16
   2,5-Diaminopyrimidine nucleoside triphosphate <-> 2,5-Diamino-6-(5'-triphosphoryl-3',4'-trihydroxy-2'-oxopentyl)- amino-4-oxopyrimidine  (cytosol)
   Genes: bin93.fa_assembly.RAST.CDS.896

7. 2-Amino-4-hydroxy-6-(erythro-1,2,3-trihydroxypropyl) dihydropteridine triphosphate hydrolase, EC 3.5.4.16
   2,5-Diamino-6-(5'-triphosphoryl-3',4'-trihydroxy-2'-oxopentyl)- amino-4-oxopyrimidine -> H2O + 7,8-Dihydroneopterin 3'-triphosphate  (cytosol)
   Genes: bin93.fa_assembly.RAST.CDS.896 or bin93.fa_assembly.RAST.CDS.632

8. 2-Amino-4-hydroxy-6-(erythro-1,2,3-trihydroxypropyl) dihydropteridine triphosphate phosphohydrolase (alkaline optimum), EC 3.1.3.1
   3 H2O + 7,8-Dihydroneopterin 3'-triphosphate -> 3 Phosphate + 3 H+ + Dihydroneopterin  (cytosol)
   Genes: bin93.fa_assembly.RAST.CDS.1381 and bin93.fa_assembly.RAST.CDS.2268 and bin93.fa_assembly.RAST.CDS.1381_mRNA and bin93.fa_assembly.RAST.CDS.2268_mRNA

9. 2-amino-4-hydroxy-6-(D-erythro-1,2,3-trihydroxypropyl)-7,8-dihydropteridine glycolaldehyde-lyase, EC 4.1.2.25
   Dihydroneopterin <-> Glycolaldehyde + 6-hydroxymethyl dihydropterin  (cytosol)
   Genes: bin93.fa_assembly.RAST.CDS.464 and bin93.fa_assembly.RAST.CDS.464_mRNA

10. ATP:2-amino-4-hydroxy-6-hydroxymethyl-7,8-dihydropteridine 6'-pyrophosphotransferase, EC 2.7.6.3
   ATP + 6-hydroxymethyl dihydropterin -> AMP + H+ + 2-Amino-4-hydroxy-6-hydroxymethyl-7-8-dihydropteridinediphosphate  (cytosol)
   Genes: bin93.fa_assembly.RAST.CDS.1023 and bin93.fa_assembly.RAST.CDS.1023_mRNA

11. 2-amino-4-hydroxy-6-hydroxymethyl-7,8-dihydropteridine-diphosphate:4-aminobenzoate 2-amino-4-hydroxydihydropteridine-6-methenyltransferase, EC 2.5.1.15
   ABEE + 2-Amino-4-hydroxy-6-hydroxymethyl-7-8-dihydropteridinediphosphate -> PPi + H+ + Dihydropteroate  (cytosol)
   Genes: (bin93.fa_assembly.RAST.CDS.734_mRNA and bin93.fa_assembly.RAST.CDS.734) or (bin93.fa_assembly.RAST.CDS.1023 and bin93.fa_assembly.RAST.CDS.1023_mRNA)

12. 2-amino-4-hydroxy-6-hydroxymethyl-7,8-dihydropteridine:4-aminobenzoate 2-amino-4-hydroxydihydropteridine-6-methenyltransferase, EC 2.5.1.15
   ABEE + 6-hydroxymethyl dihydropterin <-> H2O + Dihydropteroate  (cytosol)
   Genes: (bin93.fa_assembly.RAST.CDS.734_mRNA and bin93.fa_assembly.RAST.CDS.734) or (bin93.fa_assembly.RAST.CDS.1023 and bin93.fa_assembly.RAST.CDS.1023_mRNA)